Glycine, serine and threonine metabolism in an organism or community that the file does not name
Subsystem of AcholeplasmataceaeBacterium.mdl (vicru93/Community-scale-metabolic-modelling-in-AD), a genome-scale metabolic model of an organism or community that the file does not name. It holds 15 reactions and 31 genes.
The model file names no subsystems; reactions are grouped by the subsystem or pathway that their identifiers have in BiGG, VMH, KEGG or MetaCyc, so a group may be only a fragment of its pathway.

- ATP + L-Aspartate <=> ADP + 4-Phospho-L-aspartate in the cytosol. ATP:L-aspartate 4-phosphotransferase (EC 2.7.2.4), encoded by REF_Acholeplasmataceae_bacterium_RAST.CDS.286 and REF_Acholeplasmataceae_bacterium_RAST.CDS.359_mRNA and REF_Acholeplasmataceae_bacterium_RAST.CDS.359 and REF_Acholeplasmataceae_bacterium_RAST.CDS.286_mRNA.
- NADPH + H+ + 4-Phospho-L-aspartate => NADP + Phosphate + L-Aspartate4-semialdehyde in the cytosol. L-Aspartate-4-semialdehyde:NADP+ oxidoreductase (phosphorylating) (EC 1.2.1.11), encoded by REF_Acholeplasmataceae_bacterium_RAST.CDS.288_mRNA and REF_Acholeplasmataceae_bacterium_RAST.CDS.288.
- NADH + H+ + L-Aspartate4-semialdehyde => NAD + L-Homoserine in the cytosol. L-Homoserine:NAD+ oxidoreductase (EC 1.1.1.3), no gene assigned.
- ATP + L-Homoserine => ADP + H+ + O-Phospho-L-homoserine in the cytosol. ATP:L-homoserine O-phosphotransferase (EC 2.7.1.39), encoded by REF_Acholeplasmataceae_bacterium_RAST.CDS.358 and REF_Acholeplasmataceae_bacterium_RAST.CDS.358_mRNA.
- H2O + O-Phospho-L-homoserine => Phosphate + L-Threonine in the cytosol. O-phospho-L-homoserine phosphate-lyase (adding water;L-threonine-forming) (EC 4.2.99.2, 4.2.3.1), encoded by REF_Acholeplasmataceae_bacterium_RAST.CDS.357 and REF_Acholeplasmataceae_bacterium_RAST.CDS.357_mRNA.
- NAD + L-Threonine <=> NADH + H+ + L-2-Amino-acetoacetate in the cytosol. L-Threonine:NAD+ oxidoreductase (EC 1.1.1.103), encoded by REF_Acholeplasmataceae_bacterium_RAST.CDS.76.
- Glycine + H+ + Lipoylprotein => CO2 + S-Aminomethyldihydrolipoylprotein in the cytosol. glycine:lipoylprotein oxidoreductase (decarboxylating and acceptor-aminomethylating) (EC 1.4.4.2), encoded by (REF_Acholeplasmataceae_bacterium_RAST.CDS.1056 and REF_Acholeplasmataceae_bacterium_RAST.CDS.1056_mRNA) or (REF_Acholeplasmataceae_bacterium_RAST.CDS.1055_mRNA and REF_Acholeplasmataceae_bacterium_RAST.CDS.1055).
- Tetrahydrofolate + S-Aminomethyldihydrolipoylprotein => NH3 + 5-10-Methylenetetrahydrofolate + Dihydrolipolprotein in the cytosol. S-aminomethyldihydrolipoylprotein:(6S)-tetrahydrofolate aminomethyltransferase (ammonia-forming) (EC 2.1.2.10), encoded by REF_Acholeplasmataceae_bacterium_RAST.CDS.1054 and REF_Acholeplasmataceae_bacterium_RAST.CDS.1054_mRNA and REF_Acholeplasmataceae_bacterium_RAST.CDS.1053 and REF_Acholeplasmataceae_bacterium_RAST.CDS.1053_mRNA.
- H2O + Glycine + 5-10-Methylenetetrahydrofolate <=> L-Serine + Tetrahydrofolate in the cytosol. 5,10-Methylenetetrahydrofolate:glycine hydroxymethyltransferase (EC 2.1.2.1), encoded by REF_Acholeplasmataceae_bacterium_RAST.CDS.1611_mRNA and REF_Acholeplasmataceae_bacterium_RAST.CDS.1611.
- L-Serine => NH3 + Pyruvate in the cytosol. L-serine ammonia-lyase (EC 4.3.1.17, 4.3.1.19), encoded by REF_Acholeplasmataceae_bacterium_RAST.CDS.1125.
- L-Serine + Indoleglycerol phosphate => H2O + L-Tryptophan + Glyceraldehyde3-phosphate in the cytosol. L-serine hydro-lyase [adding 1-C-(indol-3-yl)glycerol 3-phosphate; L-tryptophan and glyceraldehyde-3-phosphate-forming] (EC 4.2.1.20), encoded by REF_Acholeplasmataceae_bacterium_RAST.CDS.911 and REF_Acholeplasmataceae_bacterium_RAST.CDS.911_mRNA.
- NAD + 3-Phosphoglycerate <=> NADH + H+ + 3-Phosphonooxypyruvate in the cytosol. 3-Phospho-D-glycerate:NAD+ 2-oxidoreductase (EC 1.1.1.95), encoded by REF_Acholeplasmataceae_bacterium_RAST.CDS.483_mRNA and REF_Acholeplasmataceae_bacterium_RAST.CDS.588 and REF_Acholeplasmataceae_bacterium_RAST.CDS.483 and REF_Acholeplasmataceae_bacterium_RAST.CDS.588_mRNA.
- NAD + Choline <=> NADH + H+ + Betaine aldehyde in the cytosol. choline dehydrogenase (EC 1.1.1.1), encoded by REF_Acholeplasmataceae_bacterium_RAST.CDS.1671.
- Acetyl-CoA + Glycine => CoA + L-2-Amino-acetoacetate in the cytosol. Acetyl-CoA:glycine C-acetyltransferase (EC 2.3.1.29), encoded by REF_Acholeplasmataceae_bacterium_RAST.CDS.77_mRNA and REF_Acholeplasmataceae_bacterium_RAST.CDS.77.
- Glycine + H+ + Succinyl-CoA => CoA + CO2 + 5-Aminolevulinate in the cytosol. Succinyl-CoA:glycine C-succinyl-transferase(decarboxylating) (EC 2.3.1.37), no gene assigned.

Genes: REF_Acholeplasmataceae_bacterium_RAST.CDS.1125, REF_Acholeplasmataceae_bacterium_RAST.CDS.286, REF_Acholeplasmataceae_bacterium_RAST.CDS.359_mRNA, REF_Acholeplasmataceae_bacterium_RAST.CDS.359, REF_Acholeplasmataceae_bacterium_RAST.CDS.286_mRNA, REF_Acholeplasmataceae_bacterium_RAST.CDS.1611_mRNA, REF_Acholeplasmataceae_bacterium_RAST.CDS.1611, REF_Acholeplasmataceae_bacterium_RAST.CDS.288_mRNA, REF_Acholeplasmataceae_bacterium_RAST.CDS.288, REF_Acholeplasmataceae_bacterium_RAST.CDS.358, REF_Acholeplasmataceae_bacterium_RAST.CDS.358_mRNA, REF_Acholeplasmataceae_bacterium_RAST.CDS.357, REF_Acholeplasmataceae_bacterium_RAST.CDS.357_mRNA, REF_Acholeplasmataceae_bacterium_RAST.CDS.1056, REF_Acholeplasmataceae_bacterium_RAST.CDS.1056_mRNA, REF_Acholeplasmataceae_bacterium_RAST.CDS.1055_mRNA, REF_Acholeplasmataceae_bacterium_RAST.CDS.1055, REF_Acholeplasmataceae_bacterium_RAST.CDS.483_mRNA, REF_Acholeplasmataceae_bacterium_RAST.CDS.588, REF_Acholeplasmataceae_bacterium_RAST.CDS.483, REF_Acholeplasmataceae_bacterium_RAST.CDS.588_mRNA, REF_Acholeplasmataceae_bacterium_RAST.CDS.1054, REF_Acholeplasmataceae_bacterium_RAST.CDS.1054_mRNA, REF_Acholeplasmataceae_bacterium_RAST.CDS.1053, REF_Acholeplasmataceae_bacterium_RAST.CDS.1053_mRNA, REF_Acholeplasmataceae_bacterium_RAST.CDS.76, REF_Acholeplasmataceae_bacterium_RAST.CDS.1671, REF_Acholeplasmataceae_bacterium_RAST.CDS.911, REF_Acholeplasmataceae_bacterium_RAST.CDS.911_mRNA, REF_Acholeplasmataceae_bacterium_RAST.CDS.77_mRNA, REF_Acholeplasmataceae_bacterium_RAST.CDS.77